Naphthalene degradation in Lactiplantibacillus plantarum
Subsystem of Lactobacillus plantarum strain 2003wt genome assembly (Tjmoutinho/Lactobacillus), a genome-scale metabolic model of Lactiplantibacillus plantarum. It holds 7 reactions and 6 genes.
The model file names no subsystems; reactions are grouped by the subsystem or pathway that their identifiers have in BiGG, VMH, KEGG or MetaCyc, so a group may be only a fragment of its pathway.

1. rxn04723 (rxn04723_c), EC 1.2.1.-
   H2O + NAD + 3-Methylsalicylaldehyde <=> NADH + 2 H+ + 3-Methylsalicylate  (cytosol)
   Genes: 1590_._550_._peg_._2731

2. (2-naphthyl)methanol:NAD+ oxidoreductase (rxn04736_c), EC 1.1.1.1
   NAD + (2-Naphthyl)methanol <=> NADH + H+ + 2-Naphthaldehyde  (cytosol)
   Genes: 1590_._550_._peg_._2156 or 1590_._550_._peg_._2194 or 1590_._550_._peg_._2722 or 1590_._550_._peg_._2910 or 1590_._550_._peg_._3181

3. rxn04737 (rxn04737_c), EC 1.2.1.-
   H2O + NAD + 2-Naphthaldehyde <=> NADH + 2 H+ + 2-Naphthoic acid  (cytosol)
   Genes: 1590_._550_._peg_._2731

4. salicylaldehyde:NAD+ oxidoreductase (rxn02107_c), EC 1.2.1.-, 1.2.1.65
   H2O + NAD + Salicylaldehyde <=> NADH + 2 H+ + SALC  (cytosol)
   Genes: 1590_._550_._peg_._2731

5. 1-hydroxymethylnaphthalene:NAD+ oxidoreductase (rxn04726_c), EC 1.1.1.1
   NAD + 1-Naphthalenemethanol <=> NADH + H+ + 1-Naphthaldehyde  (cytosol)
   Genes: 1590_._550_._peg_._2156 or 1590_._550_._peg_._2194 or 1590_._550_._peg_._2722 or 1590_._550_._peg_._2910 or 1590_._550_._peg_._3181

6. rxn04727 (rxn04727_c), EC 1.2.1.-
   H2O + NAD + 1-Naphthaldehyde <=> NADH + 2 H+ + 1-Naphthoic acid  (cytosol)
   Genes: 1590_._550_._peg_._2731

7. rxn04744 (rxn04744_c), EC 1.2.1.-
   H2O + NAD + 4-Hydroxymethylsalicylaldehyde <=> NADH + 2 H+ + 4-Hydroxymethylsalicylate  (cytosol)
   Genes: 1590_._550_._peg_._2731